# Lipoic acid metabolism - Cereibacter sphaeroides ATCC 17025
KEGG pathway rsq00785
Organism: Cereibacter sphaeroides ATCC 17025 (Prokaryotes > Bacteria > Alphaproteobacteria > Cereibacter)
The steps and any description are KEGG's general ones. This genome's genes are matched to them by orthology.
Class: Metabolism > Metabolism of cofactors and vitamins

Pyruvate oxidation, pyruvate => acetyl-CoA (module M00307, complete in this genome):
1) Pyruvate + Thiamin diphosphate => 2-(alpha-Hydroxyethyl)thiamine diphosphate. Pyruvate + Thiamin diphosphate <=> 2-(alpha-Hydroxyethyl)thiamine diphosphate + CO2 (R00014, EC 1.2.4.1). Catalysed by pyruvate dehydrogenase E1 component subunit alpha: Rsph17025_1094; pyruvate dehydrogenase E1 component subunit beta: Rsph17025_1093.
2) 2-(alpha-Hydroxyethyl)thiamine diphosphate + Enzyme N6-(lipoyl)lysine <=> [Dihydrolipoyllysine-residue acetyltransferase] S-acetyldihydrolipoyllysine + Thiamin diphosphate (R03270, EC 1.2.4.1). Catalysed by pyruvate dehydrogenase E1 component subunit alpha: Rsph17025_1094; pyruvate dehydrogenase E1 component subunit beta: Rsph17025_1093.
3) [Dihydrolipoyllysine-residue acetyltransferase] S-acetyldihydrolipoyllysine => Acetyl-CoA + Enzyme N6-(dihydrolipoyl)lysine. Acetyl-CoA + Enzyme N6-(dihydrolipoyl)lysine <=> CoA + [Dihydrolipoyllysine-residue acetyltransferase] S-acetyldihydrolipoyllysine (R02569, EC 2.3.1.12). Catalysed by pyruvate dehydrogenase E2 component (dihydrolipoyllysine-residue acetyltransferase): Rsph17025_1092.
Alternative to steps 1-3: Pyruvate => Acetyl-CoA. Pyruvate + CoA + NAD+ <=> Acetyl-CoA + CO2 + NADH + H+ (R00209, EC 1.2.1.104). Catalysed by pyruvate dehydrogenase E1 component subunit alpha: Rsph17025_1094; pyruvate dehydrogenase E1 component subunit beta: Rsph17025_1093; dihydrolipoyl dehydrogenase: Rsph17025_1847, Rsph17025_0074; pyruvate dehydrogenase E2 component (dihydrolipoyllysine-residue acetyltransferase): Rsph17025_1092.
4) Enzyme N6-(dihydrolipoyl)lysine <=> Enzyme N6-(lipoyl)lysine. Enzyme N6-(dihydrolipoyl)lysine + NAD+ <=> Enzyme N6-(lipoyl)lysine + NADH + H+ (R07618, EC 1.8.1.4). Catalysed by dihydrolipoyl dehydrogenase: Rsph17025_1847, Rsph17025_0074.

Lipoic acid biosynthesis, plants and bacteria, octanoyl-ACP => dihydrolipoyl-E2/H (module M00881, complete in this genome):
1) Octanoyl-[acp] => [Lipoyl-carrier protein E2]-N6-octanoyl-L-lysine. Octanoyl-[acp] + Lipoyl-carrier protein E2 <=> [Lipoyl-carrier protein E2]-N6-octanoyl-L-lysine + Acyl-carrier protein (R12427, EC 2.3.1.181). Catalysed by lipoyl(octanoyl) transferase: Rsph17025_0665.
2) [Lipoyl-carrier protein E2]-N6-octanoyl-L-lysine => Enzyme N6-(dihydrolipoyl)lysine. [Lipoyl-carrier protein E2]-N6-octanoyl-L-lysine + [Fe-S] cluster scaffold protein carrying a [4Fe-4S]2+ cluster + 2 S-Adenosyl-L-methionine + 2 Reduced [2Fe-2S] ferredoxin + 8 H+ <=> Enzyme N6-(dihydrolipoyl)lysine + [Fe-S] cluster scaffold protein + 2 Hydrogen sulfide + 4 Fe2+ + 2 L-Methionine + 2 5'-Deoxyadenosine + 2 Oxidized [2Fe-2S] ferredoxin (R12423, EC 2.8.1.8). Catalysed by lipoyl synthase: Rsph17025_1041.
3) From the substrate of step 1: Octanoyl-[acp] => [Glycine cleavage system H]-N6-octanoyl-L-lysine. Octanoyl-[acp] + Glycine cleavage system H <=> [Glycine cleavage system H]-N6-octanoyl-L-lysine + Acyl-carrier protein (R12428, EC 2.3.1.181). Catalysed by lipoyl(octanoyl) transferase: Rsph17025_0665.
4) [Glycine cleavage system H]-N6-octanoyl-L-lysine => Dihydrolipoylprotein. [Glycine cleavage system H]-N6-octanoyl-L-lysine + [Fe-S] cluster scaffold protein carrying a [4Fe-4S]2+ cluster + 2 S-Adenosyl-L-methionine + 2 Reduced [2Fe-2S] ferredoxin + 8 H+ <=> Dihydrolipoylprotein + [Fe-S] cluster scaffold protein + 2 Hydrogen sulfide + 4 Fe2+ + 2 L-Methionine + 2 5'-Deoxyadenosine + 2 Oxidized [2Fe-2S] ferredoxin (R12424, EC 2.8.1.8). Catalysed by lipoyl synthase: Rsph17025_1041.

Glycine cleavage system (module M00621, complete in this genome):
1) Glycine + Lipoylprotein <=> [Protein]-S8-aminomethyldihydrolipoyllysine + CO2 (R03425, EC 1.4.4.2). Catalysed by glycine cleavage system P protein (glycine dehydrogenase): Rsph17025_2297.
2) [Protein]-S8-aminomethyldihydrolipoyllysine + Tetrahydrofolate <=> Dihydrolipoylprotein + 5,10-Methylenetetrahydrofolate + Ammonia (R04125, EC 2.1.2.10). Catalysed by glycine cleavage system T protein (aminomethyltransferase): Rsph17025_2299.
3) Dihydrolipoylprotein <=> Lipoylprotein. Dihydrolipoylprotein + NAD+ <=> Lipoylprotein + NADH + H+ (R03815, EC 1.8.1.4). Catalysed by dihydrolipoyl dehydrogenase: Rsph17025_1847, Rsph17025_0074.
4) From the substrate of step 2: Glycine + Tetrahydrofolate => Ammonia + 5,10-Methylenetetrahydrofolate. Glycine + Tetrahydrofolate + NAD+ <=> 5,10-Methylenetetrahydrofolate + Ammonia + CO2 + NADH + H+ (R01221, EC 1.4.1.27). Catalysed by glycine cleavage system P protein (glycine dehydrogenase): Rsph17025_2297; dihydrolipoyl dehydrogenase: Rsph17025_1847, Rsph17025_0074; glycine cleavage system T protein (aminomethyltransferase): Rsph17025_2299; glycine cleavage system H protein: Rsph17025_2298.

Further reactions:
2-Oxoglutarate + Thiamin diphosphate => 3-Carboxy-1-hydroxypropyl-ThPP. 2-Oxoglutarate + Thiamin diphosphate <=> 3-Carboxy-1-hydroxypropyl-ThPP + CO2 (R00621, EC 1.2.4.2). Catalysed by 2-oxoglutarate dehydrogenase E1 component: Rsph17025_0077.
3-Carboxy-1-hydroxypropyl-ThPP + Enzyme N6-(lipoyl)lysine <=> [Dihydrolipoyllysine-residue succinyltransferase] S-succinyldihydrolipoyllysine + Thiamin diphosphate (R03316, EC 1.2.4.2). Catalysed by 2-oxoglutarate dehydrogenase E1 component: Rsph17025_0077.
Links Thiamin diphosphate + 3-Methyl-2-oxobutanoic acid and 2-Methyl-1-hydroxypropyl-ThPP. 3-Methyl-2-oxobutanoic acid + Thiamin diphosphate <=> 2-Methyl-1-hydroxypropyl-ThPP + CO2 (R07599, EC 1.2.4.4). Catalysed by 2-oxoisovalerate dehydrogenase E1 component: Rsph17025_2727.
Links 2-Methyl-1-hydroxypropyl-ThPP + Enzyme N6-(lipoyl)lysine and Thiamin diphosphate + [Dihydrolipoyllysine-residue (2-methylpropanoyl)transferase] S-(2-methylpropanoyl)dihydrolipoyllysine. 2-Methyl-1-hydroxypropyl-ThPP + Enzyme N6-(lipoyl)lysine <=> [Dihydrolipoyllysine-residue (2-methylpropanoyl)transferase] S-(2-methylpropanoyl)dihydrolipoyllysine + Thiamin diphosphate (R07600, EC 1.2.4.4). Catalysed by 2-oxoisovalerate dehydrogenase E1 component: Rsph17025_2727.
Links Thiamin diphosphate + 4-Methyl-2-oxopentanoate and 3-Methyl-1-hydroxybutyl-ThPP. 4-Methyl-2-oxopentanoate + Thiamin diphosphate <=> 3-Methyl-1-hydroxybutyl-ThPP + CO2 (R07601, EC 1.2.4.4). Catalysed by 2-oxoisovalerate dehydrogenase E1 component: Rsph17025_2727.
Links 3-Methyl-1-hydroxybutyl-ThPP + Enzyme N6-(lipoyl)lysine and Thiamin diphosphate + [Dihydrolipoyllysine-residue (2-methylpropanoyl)transferase] S-(3-methylbutanoyl)dihydrolipoyllysine. 3-Methyl-1-hydroxybutyl-ThPP + Enzyme N6-(lipoyl)lysine <=> [Dihydrolipoyllysine-residue (2-methylpropanoyl)transferase] S-(3-methylbutanoyl)dihydrolipoyllysine + Thiamin diphosphate (R07602, EC 1.2.4.4). Catalysed by 2-oxoisovalerate dehydrogenase E1 component: Rsph17025_2727.
Links Thiamin diphosphate + (S)-3-Methyl-2-oxopentanoic acid and 2-Methyl-1-hydroxybutyl-ThPP. (S)-3-Methyl-2-oxopentanoic acid + Thiamin diphosphate <=> 2-Methyl-1-hydroxybutyl-ThPP + CO2 (R07603, EC 1.2.4.4). Catalysed by 2-oxoisovalerate dehydrogenase E1 component: Rsph17025_2727.
Links 2-Methyl-1-hydroxybutyl-ThPP + Enzyme N6-(lipoyl)lysine and Thiamin diphosphate + [Dihydrolipoyllysine-residue (2-methylpropanoyl)transferase] S-(2-methylbutanoyl)dihydrolipoyllysine. 2-Methyl-1-hydroxybutyl-ThPP + Enzyme N6-(lipoyl)lysine <=> [Dihydrolipoyllysine-residue (2-methylpropanoyl)transferase] S-(2-methylbutanoyl)dihydrolipoyllysine + Thiamin diphosphate (R07604, EC 1.2.4.4). Catalysed by 2-oxoisovalerate dehydrogenase E1 component: Rsph17025_2727.
[Dihydrolipoyllysine-residue succinyltransferase] S-glutaryldihydrolipoyllysine => Enzyme N6-(dihydrolipoyl)lysine + Glutaryl-CoA. Glutaryl-CoA + Enzyme N6-(dihydrolipoyl)lysine <=> CoA + [Dihydrolipoyllysine-residue succinyltransferase] S-glutaryldihydrolipoyllysine (R02571, EC 2.3.1.61). Catalysed by 2-oxoglutarate dehydrogenase E2 component (dihydrolipoamide succinyltransferase): Rsph17025_0076.
[Dihydrolipoyllysine-residue succinyltransferase] S-succinyldihydrolipoyllysine => Succinyl-CoA + Enzyme N6-(dihydrolipoyl)lysine. Succinyl-CoA + Enzyme N6-(dihydrolipoyl)lysine <=> CoA + [Dihydrolipoyllysine-residue succinyltransferase] S-succinyldihydrolipoyllysine (R02570, EC 2.3.1.61). Catalysed by 2-oxoglutarate dehydrogenase E2 component (dihydrolipoamide succinyltransferase): Rsph17025_0076.

Modules complete in this genome:
Glycine cleavage system (M00621)
Pyruvate oxidation, pyruvate => acetyl-CoA (M00307)
Lipoic acid biosynthesis, plants and bacteria, octanoyl-ACP => dihydrolipoyl-E2/H (M00881)
